One subsystem of AGORA2 Veillonella montpellierensis DSM 17217, a genome-scale metabolic model of Veillonella montpellierensis DSM 17217, version 2.01: 17 reactions and 7 genes.

reaction | equation | compartment | EC | gene rule | PMID
Hydroxybenzoate octaprenyltransferase | 4-hydroxybenzoate + all-trans-Octaprenyl diphosphate => 3-Octaprenyl-4-hydroxybenzoate + Diphosphate | cytosol | 2.5.1.39 | - | -
Octaprenyl-hydroxybenzoate decarboxylase | 3-Octaprenyl-4-hydroxybenzoate + H+ => 2-Octaprenylphenol + CO2 | cytosol | 4.1.1.- | - | -
2-Octaprenylphenol hydroxylase (anaerobic) | 2-Octaprenylphenol + 2 ATP + 3 H2O + NAD+ => 2-Octaprenyl-6-hydroxyphenol + 2 ADP + 3 H+ + NADH + 2 phosphate | cytosol | - | - | -
2-octaprenyl-6-hydroxyphenol methylase | 2-Octaprenyl-6-hydroxyphenol + S-Adenosyl-L-methionine => 2-Octaprenyl-6-methoxyphenol + S-Adenosyl-L-homocysteine + H+ | cytosol | 2.1.1.222, 2.1.1.64 | - | -
2-octaprenyl-6-methoxyphenol hydroxylase (anaerobic) | 2-Octaprenyl-6-methoxyphenol + 2 ATP + 3 H2O + NAD+ => 2-Octaprenyl-6-methoxy-1,4-benzoquinol + 2 ADP + 3 H+ + NADH + 2 phosphate | cytosol | 1.14.13.- | - | -
2-Octaprenyl-6-methoxy-benzoquinol methylase | 2-Octaprenyl-6-methoxy-1,4-benzoquinol + S-Adenosyl-L-methionine => 2-Octaprenyl-3-methyl-6-methoxy- 1,4-benzoquinol + S-Adenosyl-L-homocysteine + H+ | cytosol | 2.1.1.201 | - | -
2-Octaprenyl-3-methyl-6-methoxy-1,4-benzoquinol hydroxylase (anaerobic) | 2-Octaprenyl-3-methyl-6-methoxy- 1,4-benzoquinol + 2 ATP + 3 H2O + NAD+ => 2-Octaprenyl-3-methyl-5-hydroxy-6-methoxy-1,4-benzoquinol + 2 ADP + 3 H+ + NADH + 2 phosphate | cytosol | 1.14.13.- | - | -
3-Dimethylubiquinonol 3-methyltransferase | 2-Octaprenyl-3-methyl-5-hydroxy-6-methoxy-1,4-benzoquinol + S-Adenosyl-L-methionine => S-Adenosyl-L-homocysteine + H+ + Ubiquinol-8 | cytosol | 2.1.1.64 | - | -
isochorismate synthase | chorismate <=> Isochorismate | cytosol | 5.4.99.6 | K357_RS0105395 | -
2-succinyl-5-enolpyruvyl-6-hydroxy-3-cyclohexene-1-carboxylic-acid synthase | 2-Oxoglutarate + H+ + Isochorismate => 2-Succinyl-5-enolpyruvyl-6-hydroxy-3-cyclohexene-1-carboxylate + CO2 | cytosol | 2.2.1.9 | K357_RS0105400 | -
2-succinyl-6-hydroxy-2,4-cyclohexadiene-1-carboxylate synthase | 2-Succinyl-5-enolpyruvyl-6-hydroxy-3-cyclohexene-1-carboxylate => 2-Succinyl-6-hydroxy-2,4-cyclohexadiene-1-carboxylate + Pyruvate | cytosol | 4.2.99.20 | K357_RS0105405 | -
O-succinylbenzoate-CoA synthase | 2-Succinyl-6-hydroxy-2,4-cyclohexadiene-1-carboxylate => H2O + o-Succinylbenzoate | cytosol | 4.2.1.- | K357_RS0105420 | -
o-succinylbenzoate-CoA ligase | ATP + CoA + o-Succinylbenzoate => AMP + Diphosphate + O-Succinylbenzoyl-CoA | cytosol | 6.2.1.26 | K357_RS0105415 | -
1,4-dihydroxy-2-naphthoyl-CoA synthase | H+ + O-Succinylbenzoyl-CoA => 1,4-Dihydroxy-2-naphthoyl-CoA + H2O | cytosol | - | K357_RS0105410 | -
naphthoate synthase | O-Succinylbenzoyl-CoA => CoA + 1,4-Dihydroxy-2-naphthoate | cytosol | 4.1.3.36 | K357_RS0105410 | -
1,4-dihydroxy-2-naphthoate octaprenyltransferase | 1,4-Dihydroxy-2-naphthoate + H+ + all-trans-Octaprenyl diphosphate => 2-Demethylmenaquinol 8 + CO2 + Diphosphate | cytosol | 2.5.1.74 | K357_RS0101945 | -
S-adenosylmethione:2-demthylmenaquinole methyltransferase (menaquinone 8) | 2-Demethylmenaquinol 8 + S-Adenosyl-L-methionine => S-Adenosyl-L-homocysteine + H+ + Menaquinol 8 | cytosol | 2.1.1.163 | - | -

Subsystem: Ubiquinone and other terpenoid-quinone biosynthesis